ABC transporters - Sphingomonas sp. R1
KEGG pathway sprr02010
Organism: Sphingomonas sp. R1 (Prokaryotes > Bacteria > Alphaproteobacteria > Sphingomonas)
Projected from a reference pathway through KEGG orthologs, so not all of it need apply to this organism.
Only part of this genome's gene assignments is listed here.
Class: Environmental Information Processing > Membrane transport

## Interactions and regulation (reference wiring, genes placed by orthology)
* Orthophosphate is linked to the complex of pstA + pstC (relation type not given).
* Molybdate is linked to modA (relation type not given).
* Lipopolysaccharide is linked to the complex of lptB + lptG + lptF (relation type not given).
* Heme is linked to ccmA (relation type not given).

## Genes
* modA (OIM94_07095): molybdate transport system substrate-binding protein [K02020]
* pstC (OIM94_17530): phosphate transport system permease protein [K02037]
* pstA (OIM94_17525): phosphate transport system permease protein [K02038]
* ccmA (OIM94_09585): heme exporter protein A [K02193; EC 7.6.2.5]
* lptB (OIM94_13425): lipopolysaccharide export system ATP-binding protein [K06861; EC 7.5.2.5]
* lptF (OIM94_06280): lipopolysaccharide export system permease protein [K07091]
* ftsE (OIM94_12725): cell division transport system ATP-binding protein [K09812]
* lptG (OIM94_06285): lipopolysaccharide export system permease protein [K11720]
